Steroid degradation - Pseudomonas aeruginosa NCGM2.S1
KEGG pathway pnc00984
Organism: Pseudomonas aeruginosa NCGM2.S1 (Prokaryotes > Bacteria > other Gammaproteobacteria > Pseudomonas)
Projected from a reference pathway through KEGG orthologs, so not all of it need apply to this organism.
Class: Metabolism > Xenobiotics biodegradation and metabolism

[Reactions]
* 3-[(3aS,4S,5R,7aS)-5-Hydroxy-7a-methyl-1-oxooctahydro-1H-inden-4-yl]-3-oxopropanoyl-CoA => Acetyl-CoA + (3aS,4S,5R,7aS)-5-Hydroxy-7a-methyl-1-oxooctahydro-1H-indene-4-carboxyl-CoA. 3-[(3aS,4S,5R,7aS)-5-Hydroxy-7a-methyl-1-oxooctahydro-1H-inden-4-yl]-3-oxopropanoyl-CoA + CoA <=> (3aS,4S,5R,7aS)-5-Hydroxy-7a-methyl-1-oxooctahydro-1H-indene-4-carboxyl-CoA + Acetyl-CoA (R13479, EC 2.3.1.16). Catalysed by acetyl-CoA acyltransferase: phaA (NCGM2_4052), fadA (NCGM2_4128), NCGM2_4592.
* 9-Carboxy-6-methyl-3,7-dioxononanoyl-CoA => Acetyl-CoA + 7-Carboxy-4-methyl-5-oxoheptanoyl-CoA. 9-Carboxy-6-methyl-3,7-dioxononanoyl-CoA + CoA <=> 7-Carboxy-4-methyl-5-oxoheptanoyl-CoA + Acetyl-CoA (R13483, EC 2.3.1.16). Catalysed by acetyl-CoA acyltransferase: phaA, fadA, NCGM2_4592.
* (25R)-3-Oxocholest-4-en-26-oyl-CoA <=> (25S)-3-Oxocholest-4-en-26-oyl-CoA (R13462, EC 5.1.99.4). Catalysed by alpha-methylacyl-CoA racemase: NCGM2_2062.
* 3,24-Dioxocholest-4-en-26-oyl-CoA => Propanoyl-CoA + 3-Oxochol-4-en-24-oyl-CoA. 3,24-Dioxocholest-4-en-26-oyl-CoA + CoA <=> 3-Oxochol-4-en-24-oyl-CoA + Propanoyl-CoA (R13467, EC 2.3.1.16). Catalysed by acetyl-CoA acyltransferase: phaA, fadA, NCGM2_4592.
* 3,22-Dioxochol-4-en-24-oyl-CoA => Acetyl-CoA + 3-Oxopregnene-20-carboxyl-CoA. 3,22-Dioxochol-4-en-24-oyl-CoA + CoA <=> 3-Oxopregnene-20-carboxyl-CoA + Acetyl-CoA (R13471, EC 2.3.1.16). Catalysed by acetyl-CoA acyltransferase: phaA, fadA, NCGM2_4592.
